One subsystem of oxidative_stress_state (tracykuper/mimics), a genome-scale metabolic model of Pseudomonas aeruginosa UCBPP-PA14: 4 reactions and 6 genes.

reaction | equation | compartment | EC | gene rule | PMID
O succinylhomoserine lyase  H2S | H2S + O-Succinyl-L-homoserine -> Succinate + H+ + Homocysteine | default | 2.5.1.-, 2.5.1.48, 4.2.99.9 | metZ [PA14_23930] | - Closed in the default model.
Methionine synthase | Homocysteine + 5-Methyltetrahydrofolate -> L-Methionine + Tetrahydrofolate | default | 2.1.1.13, 2.1.1.14 | metH [PA14_40670] | -
serine O-acetyltransferase | Acetyl-CoA + L-Serine -> CoA + O-Acetyl-L-serine | default | 2.3.1.30 | cysE [PA14_14700] or PA14_54880 | -
Cysteine synthase | H2S + O-Acetyl-L-serine -> Acetate + H+ + L-Cysteine | default | 2.5.1.47, 2.5.1.65, 4.2.99.8 | cysK [PA14_29110] or cysM [PA14_52210] | -

Genes: cysK, cysM, metH, metZ, cysE, PA14_54880

Subsystem: Cysteine and methionine metabolism